One subsystem of bin1_SPAdes_re-assembly_contigs.fa_assembly.RAST.mdl (vicru93/Community-scale-metabolic-modelling-in-AD), a genome-scale metabolic model of an organism or community that the file does not name: 3 reactions.
The model file names no subsystems; reactions are grouped by the subsystem or pathway that their identifiers have in BiGG, VMH, KEGG or MetaCyc, so a group may be only a fragment of its pathway.

reaction | equation | compartment | EC | gene rule | PMID
CoA:apo-[acyl-carrier-protein] pantetheinephosphotransferase | CoA + apo-ACP → Adenosine 3-5-bisphosphate + ACP | cytosol | 2.7.8.-, 2.7.8.7 | - | -
2,3-Dihydroxy-3-methylbutanoate:NADP+ oxidoreductase (isomerizing) | NADPH + H+ + ALCTT → NADP + 2,3-Dihydroxy-isovalerate | cytosol | 1.1.1.86 | - | -
2,3-Dihydroxy-3-methylbutanoate hydro-lyase | 2,3-Dihydroxy-isovalerate → H2O + 3-Methyl-2-oxobutanoate | cytosol | 4.2.1.9 | - | -

Subsystem: Pantothenate and CoA biosynthesis